NAD salvage pathway I (PNC VI cycle) in an organism or community that the file does not name
Subsystem of 2775506928_genes (wtscott31/megasphaera-mjr8396c-gem), a genome-scale metabolic model of an organism or community that the file does not name. It holds 8 reactions and 3 genes.

1. NAD+ phosphohydrolase (rxn00076_c0), EC 3.6.1.23, 3.6.1.9
   H2O + NAD → 2 H+ + AMP + Nicotinamide ribonucleotide  (cytosol)
   Genes: 2776383131

2. ATP:nicotinamide-nucleotide adenylyltransferase (rxn00105_c0), EC 2.7.7.18
   ATP + Nicotinamide ribonucleotide ⇌ PPi + NAD  (cytosol)

3. Nicotinate D-ribonucleotide:diphosphate phosphoribosyltransferase (rxn01265_c0), EC 6.3.4.21
   PRPP + Niacin → PPi + Nicotinate ribonucleotide  (cytosol)
   Genes: 2776383024

4. ATP:nicotinamide-nucleotide adenylyltransferase (rxn02155_c0), EC 2.7.7.18
   ATP + Nicotinate ribonucleotide ⇌ PPi + Deamido-NAD  (cytosol)

5. deamido-NAD+:ammonia ligase (AMP-forming) (rxn00138_c0), EC 6.3.5.1
   NH3 + ATP + Deamido-NAD → PPi + 2 H+ + NAD + AMP  (cytosol)
   Genes: 2776381663

6. Deamido-NAD+:L-glutamine amido-ligase (AMP-forming) (rxn00190_c0), EC 6.3.5.1
   H2O + ATP + L-Glutamine + Deamido-NAD → PPi + 2 H+ + NAD + AMP + L-Glutamate  (cytosol)
   Genes: 2776381663

7. Deamino-NAD+ nucleotidohydrolase (rxn02154_c0), EC 3.6.1.23, 3.6.1.9
   H2O + Deamido-NAD → 2 H+ + AMP + Nicotinate ribonucleotide  (cytosol)
   Genes: 2776383131

8. nicotinic acid mononucleotide pyrophosphorylase (rxn08981_c0), EC 6.3.4.21
   H2O + ATP + PRPP + Niacin → PPi + Phosphate + H+ + ADP + Nicotinate ribonucleotide  (cytosol)
   Genes: 2776383024